A KEGG organism pathway
Organism: Bacteroides parvus (Prokaryotes > Bacteria > Bacteroidota > Bacteroides)
Derived from the reference map by orthology, which does not show that the pathway is active here.

[Reaction sequence 1 (genes listed for only part of it)]
1) IMP => Xanthosine 5'-phosphate. IMP + NAD+ + H2O <=> Xanthosine 5'-phosphate + NADH + H+ (R01130, EC 1.1.1.205). Catalysed by IMP dehydrogenase: guaB (JXR92_001150).
2) Xanthosine 5'-phosphate => GMP. ATP + Xanthosine 5'-phosphate + Ammonia <=> AMP + Diphosphate + GMP (R01230, EC 6.3.5.2). Catalysed by GMP synthase (glutamine-hydrolysing): guaA (JXR92_007895), guaA (JXR92_007900). Alternatively: ATP + Xanthosine 5'-phosphate + L-Glutamine + H2O <=> AMP + Diphosphate + GMP + L-Glutamate (R01231, EC 6.3.5.2). Catalysed by GMP synthase (glutamine-hydrolysing): guaA.
3) GMP <=> GDP. ATP + GMP <=> ADP + GDP (R00332, EC 2.7.4.8). Catalysed by guanylate kinase: gmk (JXR92_016790).
4) GDP <=> GTP. Reaction R00330. No gene is listed for this step.

[Reaction sequence 2 (genes listed for only part of it)]
1) AMP => IMP. Reaction R00181. No gene is listed for this step.
2) IMP => Inosine. IMP + H2O <=> Inosine + Orthophosphate (R01126, EC 3.1.3.5). Catalysed by 5'-nucleotidase: JXR92_001740; 5'/3'-nucleotidase: surE (JXR92_007110).
3) From the substrate of step 1: AMP => Adenosine. AMP + H2O <=> Adenosine + Orthophosphate (R00183, EC 3.1.3.5). Catalysed by 5'-nucleotidase: JXR92_001740; 5'/3'-nucleotidase: surE.
4) Adenosine => Inosine. Adenosine + H2O <=> Inosine + Ammonia (R01560, EC 3.5.4.4). Catalysed by purine-nucleoside/S-methyl-5'-thioadenosine phosphorylase / adenosine deaminase: pgeF (JXR92_007690).
5) Inosine <=> Hypoxanthine. Inosine + Orthophosphate <=> Hypoxanthine + alpha-D-Ribose 1-phosphate (R01863, EC 2.4.2.1). Catalysed by purine-nucleoside phosphorylase: JXR92_008410; purine-nucleoside/S-methyl-5'-thioadenosine phosphorylase / adenosine deaminase: pgeF.
6) Hypoxanthine => Xanthine. Reaction R01768 or R01769. No gene is listed for this step.
7) Xanthine => Urate. Reaction R02103 or R02107. No gene is listed for this step.

[Reaction sequence 3 (genes listed for only part of it)]
1) IMP => N6-(1,2-Dicarboxyethyl)-AMP. GTP + IMP + L-Aspartate <=> GDP + Orthophosphate + N6-(1,2-Dicarboxyethyl)-AMP (R01135, EC 6.3.4.4). Catalysed by adenylosuccinate synthase: JXR92_008525.
2) N6-(1,2-Dicarboxyethyl)-AMP => AMP. N6-(1,2-Dicarboxyethyl)-AMP <=> Fumarate + AMP (R01083, EC 4.3.2.2). Catalysed by adenylosuccinate lyase: purB (JXR92_001080).
3) AMP <=> ADP. ATP + AMP <=> 2 ADP (R00127, EC 2.7.4.3). Catalysed by adenylate kinase: JXR92_007700.
4) ADP <=> ATP. Reaction R00331. No gene is listed for this step.

[Reaction sequence 4 (genes listed for only part of it)]
1) UMP <=> UDP. ATP + UMP <=> ADP + UDP (R00158, EC 2.7.4.22). Catalysed by uridylate kinase: pyrH (JXR92_006820).
2) UDP <=> UTP. Reaction R00156. No gene is listed for this step.
3) UTP => CTP. ATP + UTP + Ammonia <=> ADP + Orthophosphate + CTP (R00571, EC 6.3.4.2). Catalysed by CTP synthase: JXR92_012505. Alternatively: ATP + UTP + L-Glutamine + H2O <=> ADP + Orthophosphate + CTP + L-Glutamate (R00573, EC 6.3.4.2). Catalysed by CTP synthase: JXR92_012505.
4) CTP <=> CDP. Reaction R00570. No gene is listed for this step.

[Reaction sequence 5 (genes listed for only part of it)]
1) GMP => Guanosine. GMP + H2O <=> Guanosine + Orthophosphate (R01227, EC 3.1.3.5). Catalysed by 5'-nucleotidase: JXR92_001740; 5'/3'-nucleotidase: surE.
2) Guanosine <=> Guanine. Guanosine + Orthophosphate <=> Guanine + alpha-D-Ribose 1-phosphate (R02147, EC 2.4.2.1). Catalysed by purine-nucleoside phosphorylase: JXR92_008410; purine-nucleoside/S-methyl-5'-thioadenosine phosphorylase / adenosine deaminase: pgeF.
3) Guanine => Xanthine. Reaction R01676. No gene is listed for this step.
4) Xanthine => Urate. Reaction R02103 or R02107. No gene is listed for this step.

[Further reactions]
* ADP => dADP. dADP + Thioredoxin disulfide + H2O <=> Thioredoxin + ADP (R02017, EC 1.17.4.1). Catalysed by ribonucleoside-diphosphate reductase alpha chain: JXR92_000015.
* GDP => dGDP. dGDP + Thioredoxin disulfide + H2O <=> GDP + Thioredoxin (R02019, EC 1.17.4.1). Catalysed by ribonucleoside-diphosphate reductase alpha chain: JXR92_000015.
* CDP => dCDP. dCDP + Thioredoxin disulfide + H2O <=> Thioredoxin + CDP (R02024, EC 1.17.4.1). Catalysed by ribonucleoside-diphosphate reductase alpha chain: JXR92_000015.
* UDP <=> dUDP. dUDP + Thioredoxin disulfide + H2O <=> Thioredoxin + UDP (R02018, EC 1.17.4.1). Catalysed by ribonucleoside-diphosphate reductase alpha chain: JXR92_000015.
* dUTP => dUMP. dUTP + H2O <=> dUMP + Diphosphate (R02100, EC 3.6.1.23). Catalysed by dUTP diphosphatase: dut (JXR92_002465).
* dUMP => dTMP. dUMP + 5,10-Methylenetetrahydrofolate <=> Dihydrofolate + dTMP (R02101, EC 2.1.1.45). Catalysed by thymidylate synthase: JXR92_000745, JXR92_017070.
* AMP => Adenine. AMP + H2O <=> Adenine + D-Ribose 5-phosphate (R00182, EC 3.2.2.4). Catalysed by AMP nucleosidase: JXR92_013350.
* Adenine <=> AMP. AMP + Diphosphate <=> Adenine + 5-Phospho-alpha-D-ribose 1-diphosphate (R00190, EC 2.4.2.7). Catalysed by adenine phosphoribosyltransferase: JXR92_004560.
* Hypoxanthine => IMP. IMP + Diphosphate <=> Hypoxanthine + 5-Phospho-alpha-D-ribose 1-diphosphate (R01132, EC 2.4.2.8). Catalysed by hypoxanthine phosphoribosyltransferase: hpt (JXR92_007705).
* dGTP => Deoxyguanosine. dGTP + H2O <=> Deoxyguanosine + Triphosphate (R01856, EC 3.1.5.1). Catalysed by dGTPase: JXR92_002470.
* dGMP => Deoxyguanosine. dGMP + H2O <=> Deoxyguanosine + Orthophosphate (R01968, EC 3.1.3.5). Catalysed by 5'-nucleotidase: JXR92_001740; 5'/3'-nucleotidase: surE.
* Deoxyguanosine <=> Guanine. Deoxyguanosine + Orthophosphate <=> Guanine + 2-Deoxy-D-ribose 1-phosphate (R01969, EC 2.4.2.1). Catalysed by purine-nucleoside phosphorylase: JXR92_008410.
* Guanine => GMP. GMP + Diphosphate <=> Guanine + 5-Phospho-alpha-D-ribose 1-diphosphate (R01229, EC 2.4.2.22, 2.4.2.8). Catalysed by hypoxanthine phosphoribosyltransferase: hpt; xanthine phosphoribosyltransferase: xpt (JXR92_011165).
* dGMP <=> dGDP. ATP + dGMP <=> ADP + dGDP (R02090, EC 2.7.4.8). Catalysed by guanylate kinase: gmk.
* Uracil => UMP. UMP + Diphosphate <=> Uracil + 5-Phospho-alpha-D-ribose 1-diphosphate (R00966, EC 2.4.2.9). Catalysed by uracil phosphoribosyltransferase: upp (JXR92_003130).
* UMP => Uridine. UMP + H2O <=> Uridine + Orthophosphate (R00963, EC 3.1.3.5). Catalysed by 5'-nucleotidase: JXR92_001740; 5'/3'-nucleotidase: surE.
* Uridine => UMP. ATP + Uridine <=> ADP + UMP (R00964, EC 2.7.1.48). Catalysed by uridine kinase: JXR92_002745, udk (JXR92_016020).
* Uridine => UMP. GTP + Uridine <=> GDP + UMP (R00968, EC 2.7.1.48). Catalysed by uridine kinase: JXR92_002745, udk.
* Uridine <=> Uracil. Uridine + Orthophosphate <=> Uracil + alpha-D-Ribose 1-phosphate (R01876, EC 2.4.2.3). Catalysed by uridine phosphorylase: JXR92_009420.
* CMP => Cytidine. CMP + H2O <=> Cytidine + Orthophosphate (R00511, EC 3.1.3.5). Catalysed by 5'-nucleotidase: JXR92_001740; 5'/3'-nucleotidase: surE.
* Cytidine => CMP. ATP + Cytidine <=> ADP + CMP (R00513, EC 2.7.1.48). Catalysed by uridine kinase: JXR92_002745, udk.
* CMP <=> CDP. ATP + CMP <=> ADP + CDP (R00512, EC 2.7.4.25). Catalysed by CMP/dCMP kinase: cmk (JXR92_017140).
* Cytidine => CMP. GTP + Cytidine <=> GDP + CMP (R00517, EC 2.7.1.48). Catalysed by uridine kinase: JXR92_002745, udk.
* Cytidine => Uridine. Cytidine + H2O <=> Uridine + Ammonia (R01878, EC 3.5.4.5). Catalysed by cytidine deaminase: cdd (JXR92_014425).
* dCMP => dUMP. dCMP + H2O <=> dUMP + Ammonia (R01663, EC 3.5.4.12). Catalysed by dCMP deaminase: JXR92_007870.
* dUMP => Deoxyuridine. dUMP + H2O <=> Deoxyuridine + Orthophosphate (R02102, EC 3.1.3.5). Catalysed by 5'-nucleotidase: JXR92_001740; 5'/3'-nucleotidase: surE.
* Deoxyuridine => dUMP. ATP + Deoxyuridine <=> ADP + dUMP (R02099, EC 2.7.1.21). Catalysed by thymidine kinase: JXR92_006645.
* dCMP => Deoxycytidine. dCMP + H2O <=> Deoxycytidine + Orthophosphate (R01664, EC 3.1.3.5). Catalysed by 5'-nucleotidase: JXR92_001740; 5'/3'-nucleotidase: surE.
* dCMP <=> dCDP. ATP + dCMP <=> ADP + dCDP (R01665, EC 2.7.4.25). Catalysed by CMP/dCMP kinase: cmk.
* Deoxycytidine => Deoxyuridine. Deoxycytidine + H2O <=> Deoxyuridine + Ammonia (R02485, EC 3.5.4.5). Catalysed by cytidine deaminase: cdd.
* dTMP => Thymidine. dTMP + H2O <=> Thymidine + Orthophosphate (R01569, EC 3.1.3.5). Catalysed by 5'-nucleotidase: JXR92_001740; 5'/3'-nucleotidase: surE.
* Thymidine => dTMP. ATP + Thymidine <=> ADP + dTMP (R01567, EC 2.7.1.21). Catalysed by thymidine kinase: JXR92_006645.
* dTTP => dTMP. dTTP + H2O <=> dTMP + Diphosphate (R11323, EC 3.6.1.-). Catalysed by nucleoside triphosphate pyrophosphatase: JXR92_008930.
* Adenosine <=> Adenine. Adenosine + Orthophosphate <=> Adenine + alpha-D-Ribose 1-phosphate (R01561, EC 2.4.2.1). Catalysed by purine-nucleoside phosphorylase: JXR92_008410; purine-nucleoside/S-methyl-5'-thioadenosine phosphorylase / adenosine deaminase: pgeF.
* Xanthine => Xanthosine 5'-phosphate. Xanthosine 5'-phosphate + Diphosphate <=> Xanthine + 5-Phospho-alpha-D-ribose 1-diphosphate (R02142, EC 2.4.2.22, 2.4.2.8). Catalysed by hypoxanthine phosphoribosyltransferase: hpt; xanthine phosphoribosyltransferase: xpt.
* Xanthosine 5'-phosphate => Xanthosine. Xanthosine 5'-phosphate + H2O <=> Xanthosine + Orthophosphate (R02719, EC 3.1.3.5). Catalysed by 5'-nucleotidase: JXR92_001740; 5'/3'-nucleotidase: surE.
* Xanthosine <=> Xanthine. Xanthosine + Orthophosphate <=> Xanthine + alpha-D-Ribose 1-phosphate (R02297, EC 2.4.2.1). Catalysed by purine-nucleoside phosphorylase: JXR92_008410.
* ATP => dATP. ATP + Formate <=> dATP + CO2 + H2O (R11634, EC 1.1.98.6). Catalysed by ribonucleoside-triphosphate reductase (formate): JXR92_014170.
* GTP => dGTP. GTP + Formate <=> dGTP + CO2 + H2O (R11633, EC 1.1.98.6). Catalysed by ribonucleoside-triphosphate reductase (formate): JXR92_014170.
* UTP => UMP. UTP + H2O <=> UMP + Diphosphate (R00662, EC 3.6.1.-). Catalysed by nucleoside triphosphate pyrophosphatase: JXR92_008930.
* UTP => dUTP. UTP + Formate <=> dUTP + CO2 + H2O (R11635, EC 1.1.98.6). Catalysed by ribonucleoside-triphosphate reductase (formate): JXR92_014170.
* CTP => CMP. CTP + H2O <=> CMP + Diphosphate (R00515, EC 3.6.1.-). Catalysed by nucleoside triphosphate pyrophosphatase: JXR92_008930.
* CTP => dCTP. CTP + Formate <=> dCTP + CO2 + H2O (R11636, EC 1.1.98.6). Catalysed by ribonucleoside-triphosphate reductase (formate): JXR92_014170.
* XTP => Xanthosine 5'-phosphate. XTP + H2O <=> Xanthosine 5'-phosphate + Diphosphate (R02720, EC 3.6.1.66). Catalysed by XTP/dITP diphosphohydrolase: JXR92_004300.
* dITP => 2'-Deoxyinosine 5'-phosphate. dITP + H2O <=> 2'-Deoxyinosine 5'-phosphate + Diphosphate (R03531, EC 3.6.1.66). Catalysed by XTP/dITP diphosphohydrolase: JXR92_004300.
* 2'-Deoxyinosine 5'-phosphate => Deoxyinosine. 2'-Deoxyinosine 5'-phosphate + H2O <=> Deoxyinosine + Orthophosphate (R12958, EC 3.1.3.5). Catalysed by 5'-nucleotidase: JXR92_001740; 5'/3'-nucleotidase: surE.
* Deoxyinosine <=> Hypoxanthine. Deoxyinosine + Orthophosphate <=> Hypoxanthine + 2-Deoxy-D-ribose 1-phosphate (R02748, EC 2.4.2.1). Catalysed by purine-nucleoside phosphorylase: JXR92_008410.
* dAMP <=> dADP. ATP + dAMP <=> ADP + dADP (R01547, EC 2.7.4.3). Catalysed by adenylate kinase: JXR92_007700.
* dAMP => Deoxyadenosine. dAMP + H2O <=> Deoxyadenosine + Orthophosphate (R02088, EC 3.1.3.5). Catalysed by 5'-nucleotidase: JXR92_001740; 5'/3'-nucleotidase: surE.
* Deoxyadenosine <=> Adenine. Deoxyadenosine + Orthophosphate <=> Adenine + 2-Deoxy-D-ribose 1-phosphate (R02557, EC 2.4.2.1). Catalysed by purine-nucleoside phosphorylase: JXR92_008410.

The pathway described above: Nucleotide metabolism - Bacteroides parvus
KEGG pathway bhum01232
Class: Pathway map
